A KEGG organism pathway
Organism: Nocardioides jishulii (Prokaryotes > Bacteria > Actinomycetota > Nocardioides)
Genes are placed on KEGG's reference pathway by orthology. The organism may not use every step.
Only part of this genome's gene assignments is listed here. (part 1 of 2)

## Reaction sequence 1
Step 1: Pyruvate <=> (S)-2-Acetolactate. (S)-2-Acetolactate + CO2 <=> 2 Pyruvate (R00226, EC 2.2.1.6). Catalysed by acetolactate synthase I/II/III large subunit: FCL41_05205; acetolactate synthase I/III small subunit: ilvN (FCL41_05210).
Step 2: (S)-2-Acetolactate <=> 3-Hydroxy-3-methyl-2-oxobutanoic acid (R05071, EC 1.1.1.86). Catalysed by ketol-acid reductoisomerase: ilvC (FCL41_05215).
Step 3: 3-Hydroxy-3-methyl-2-oxobutanoic acid <=> (R)-2,3-Dihydroxy-3-methylbutanoate. (R)-2,3-Dihydroxy-3-methylbutanoate + NADP+ <=> 3-Hydroxy-3-methyl-2-oxobutanoic acid + NADPH + H+ (R04440, EC 1.1.1.86). Catalysed by ketol-acid reductoisomerase: ilvC.
- Alternative to steps 2-3: (S)-2-Acetolactate => (R)-2,3-Dihydroxy-3-methylbutanoate. (R)-2,3-Dihydroxy-3-methylbutanoate + NADP+ <=> (S)-2-Acetolactate + NADPH + H+ (R04439, EC 1.1.1.86). Catalysed by ketol-acid reductoisomerase: ilvC.
Step 4: (R)-2,3-Dihydroxy-3-methylbutanoate <=> 3-Methyl-2-oxobutanoic acid. (R)-2,3-Dihydroxy-3-methylbutanoate <=> 3-Methyl-2-oxobutanoic acid + H2O (R04441, EC 4.2.1.9). Catalysed by dihydroxy-acid dehydratase: ilvD (FCL41_05170).
Step 5: 3-Methyl-2-oxobutanoic acid <=> L-Valine. L-Valine + 2-Oxoglutarate <=> 3-Methyl-2-oxobutanoic acid + L-Glutamate (R01214, EC 2.6.1.42). Catalysed by branched-chain amino acid aminotransferase: FCL41_05275, FCL41_09565.
Step 6: New starting compound: 2-Oxobutanoate <=> (S)-2-Aceto-2-hydroxybutanoate. Pyruvate + 2-Oxobutanoate <=> (S)-2-Aceto-2-hydroxybutanoate + CO2 (R08648, EC 2.2.1.6). Catalysed by acetolactate synthase I/II/III large subunit: FCL41_05205; acetolactate synthase I/III small subunit: ilvN.
Step 7: (S)-2-Aceto-2-hydroxybutanoate <=> (R)-3-Hydroxy-3-methyl-2-oxopentanoate (R05069, EC 1.1.1.86). Catalysed by ketol-acid reductoisomerase: ilvC.
Step 8: (R)-3-Hydroxy-3-methyl-2-oxopentanoate <=> (R)-2,3-Dihydroxy-3-methylpentanoate. (R)-2,3-Dihydroxy-3-methylpentanoate + NADP+ <=> (R)-3-Hydroxy-3-methyl-2-oxopentanoate + NADPH + H+ (R05068, EC 1.1.1.86). Catalysed by ketol-acid reductoisomerase: ilvC.
Step 9: (R)-2,3-Dihydroxy-3-methylpentanoate <=> (S)-3-Methyl-2-oxopentanoic acid. (R)-2,3-Dihydroxy-3-methylpentanoate <=> (S)-3-Methyl-2-oxopentanoic acid + H2O (R05070, EC 4.2.1.9). Catalysed by dihydroxy-acid dehydratase: ilvD.
Step 10: (S)-3-Methyl-2-oxopentanoic acid <=> L-Isoleucine. L-Isoleucine + 2-Oxoglutarate <=> (S)-3-Methyl-2-oxopentanoic acid + L-Glutamate (R02199, EC 2.6.1.42). Catalysed by branched-chain amino acid aminotransferase: FCL41_05275, FCL41_09565.

## Reaction sequence 2
Step 1: 5-Phospho-alpha-D-ribose 1-diphosphate <=> 1-(5-Phospho-D-ribosyl)-ATP. 1-(5-Phospho-D-ribosyl)-ATP + Diphosphate <=> ATP + 5-Phospho-alpha-D-ribose 1-diphosphate (R01071, EC 2.4.2.17). Catalysed by ATP phosphoribosyltransferase: FCL41_07080.
Step 2: 1-(5-Phospho-D-ribosyl)-ATP <=> Phosphoribosyl-AMP. 1-(5-Phospho-D-ribosyl)-ATP + H2O <=> Phosphoribosyl-AMP + Diphosphate (R04035, EC 3.6.1.31). Catalysed by phosphoribosyl-ATP pyrophosphohydrolase: FCL41_07075.
Step 3: Phosphoribosyl-AMP <=> 5-(5-Phospho-D-ribosylaminoformimino)-1-(5-phosphoribosyl)-imidazole-4-carboxamide. Phosphoribosyl-AMP + H2O <=> 5-(5-Phospho-D-ribosylaminoformimino)-1-(5-phosphoribosyl)-imidazole-4-carboxamide (R04037, EC 3.5.4.19). Catalysed by phosphoribosyl-AMP cyclohydrolase: hisI (FCL41_06410).
Step 4: 5-(5-Phospho-D-ribosylaminoformimino)-1-(5-phosphoribosyl)-imidazole-4-carboxamide <=> N-(5'-Phospho-D-1'-ribulosylformimino)-5-amino-1-(5''-phospho-D-ribosyl)-4-imidazolecarboxamide (R04640, EC 5.3.1.16). Catalysed by phosphoribosyl isomerase A: priA (FCL41_06390).
Step 5: N-(5'-Phospho-D-1'-ribulosylformimino)-5-amino-1-(5''-phospho-D-ribosyl)-4-imidazolecarboxamide <=> D-erythro-1-(Imidazol-4-yl)glycerol 3-phosphate. N-(5'-Phospho-D-1'-ribulosylformimino)-5-amino-1-(5''-phospho-D-ribosyl)-4-imidazolecarboxamide + L-Glutamine <=> D-erythro-1-(Imidazol-4-yl)glycerol 3-phosphate + 1-(5'-Phosphoribosyl)-5-amino-4-imidazolecarboxamide + L-Glutamate (R04558, EC 4.3.2.10). Catalysed by imidazole glycerol-phosphate synthase subunit HisF: hisF (FCL41_06395); imidazole glycerol-phosphate synthase subunit HisH: hisH (FCL41_06385).
Step 6: D-erythro-1-(Imidazol-4-yl)glycerol 3-phosphate <=> 3-(Imidazol-4-yl)-2-oxopropyl phosphate. D-erythro-1-(Imidazol-4-yl)glycerol 3-phosphate <=> 3-(Imidazol-4-yl)-2-oxopropyl phosphate + H2O (R03457, EC 4.2.1.19). Catalysed by imidazoleglycerol-phosphate dehydratase: hisB (FCL41_06380).
Step 7: 3-(Imidazol-4-yl)-2-oxopropyl phosphate <=> L-Histidinol phosphate. L-Histidinol phosphate + 2-Oxoglutarate <=> 3-(Imidazol-4-yl)-2-oxopropyl phosphate + L-Glutamate (R03243, EC 2.6.1.9). Catalysed by histidinol-phosphate aminotransferase: FCL41_00945, FCL41_06375.
Step 8: L-Histidinol phosphate <=> L-Histidinol. L-Histidinol phosphate + H2O <=> L-Histidinol + Orthophosphate (R03013, EC 3.1.3.15). Catalysed by histidinol-phosphatase: hisN (FCL41_11695).
Step 9: L-Histidinol <=> L-Histidinal. L-Histidinol + NAD+ <=> L-Histidinal + NADH + H+ (R03012, EC 1.1.1.23). Catalysed by histidinol dehydrogenase: hisD (FCL41_06370).
Step 10: L-Histidinal <=> L-Histidine. L-Histidinal + H2O + NAD+ <=> L-Histidine + NADH + H+ (R01163, EC 1.1.1.23). Catalysed by histidinol dehydrogenase: hisD.

## Reaction sequence 3
Step 1: D-Glyceraldehyde 3-phosphate + Pyruvate <=> 1-Deoxy-D-xylulose 5-phosphate. Pyruvate + D-Glyceraldehyde 3-phosphate <=> 1-Deoxy-D-xylulose 5-phosphate + CO2 (R05636, EC 2.2.1.7). Catalysed by 1-deoxy-D-xylulose-5-phosphate synthase: dxs (FCL41_06865).
Step 2: 1-Deoxy-D-xylulose 5-phosphate <=> 2-C-Methyl-D-erythritol 4-phosphate. 2-C-Methyl-D-erythritol 4-phosphate + NADP+ <=> 1-Deoxy-D-xylulose 5-phosphate + NADPH + H+ (R05688, EC 1.1.1.267). Catalysed by 1-deoxy-D-xylulose-5-phosphate reductoisomerase: FCL41_05690.
Step 3: 2-C-Methyl-D-erythritol 4-phosphate <=> 4-(Cytidine 5'-diphospho)-2-C-methyl-D-erythritol. 2-C-Methyl-D-erythritol 4-phosphate + CTP <=> 4-(Cytidine 5'-diphospho)-2-C-methyl-D-erythritol + Diphosphate (R05633, EC 2.7.7.60). Catalysed by 2-C-methyl-D-erythritol 4-phosphate cytidylyltransferase: FCL41_02815.
Step 4: 4-(Cytidine 5'-diphospho)-2-C-methyl-D-erythritol <=> 2-Phospho-4-(cytidine 5'-diphospho)-2-C-methyl-D-erythritol. 4-(Cytidine 5'-diphospho)-2-C-methyl-D-erythritol + ATP <=> 2-Phospho-4-(cytidine 5'-diphospho)-2-C-methyl-D-erythritol + ADP (R05634, EC 2.7.1.148). Catalysed by 4-diphosphocytidyl-2-C-methyl-D-erythritol kinase: FCL41_14045.
Step 5: 2-Phospho-4-(cytidine 5'-diphospho)-2-C-methyl-D-erythritol <=> 2-C-Methyl-D-erythritol 2,4-cyclodiphosphate. 2-Phospho-4-(cytidine 5'-diphospho)-2-C-methyl-D-erythritol <=> 2-C-Methyl-D-erythritol 2,4-cyclodiphosphate + CMP (R05637, EC 4.6.1.12). Catalysed by 2-C-methyl-D-erythritol 2,4-cyclodiphosphate synthase: FCL41_02825.
Step 6: 2-C-Methyl-D-erythritol 2,4-cyclodiphosphate <=> 1-Hydroxy-2-methyl-2-butenyl 4-diphosphate. 2-C-Methyl-D-erythritol 2,4-cyclodiphosphate + 2 Reduced ferredoxin <=> 1-Hydroxy-2-methyl-2-butenyl 4-diphosphate + H2O + 2 Oxidized ferredoxin (R08689, EC 1.17.7.1). Catalysed by (E)-4-hydroxy-3-methylbut-2-enyl-diphosphate synthase: ispG (FCL41_05700). Alternatively: 1-Hydroxy-2-methyl-2-butenyl 4-diphosphate + H2O + Oxidized flavodoxin <=> 2-C-Methyl-D-erythritol 2,4-cyclodiphosphate + Reduced flavodoxin (R10859, EC 1.17.7.3). Catalysed by (E)-4-hydroxy-3-methylbut-2-enyl-diphosphate synthase: ispG.
Step 7: 1-Hydroxy-2-methyl-2-butenyl 4-diphosphate <=> Isopentenyl diphosphate. 1-Hydroxy-2-methyl-2-butenyl 4-diphosphate + 2 Reduced ferredoxin + 2 H+ <=> Isopentenyl diphosphate + 2 Oxidized ferredoxin + H2O (R05884, EC 1.17.7.4). Catalysed by 4-hydroxy-3-methylbut-2-en-1-yl diphosphate reductase: FCL41_03525.
Step 8: Isopentenyl diphosphate <=> Dimethylallyl diphosphate (R01123, EC 5.3.3.2). Catalysed by isopentenyl-diphosphate Delta-isomerase: FCL41_10240, FCL41_10385.

## Reaction sequence 4
Step 1: L-Glutamyl-tRNA(Glu) <=> (S)-4-Amino-5-oxopentanoate. L-Glutamyl-tRNA(Glu) + NADPH + H+ <=> (S)-4-Amino-5-oxopentanoate + tRNA(Glu) + NADP+ (R04109, EC 1.2.1.70). Catalysed by glutamyl-tRNA reductase: FCL41_15000.
Step 2: (S)-4-Amino-5-oxopentanoate <=> 5-Aminolevulinate. 5-Aminolevulinate <=> (S)-4-Amino-5-oxopentanoate (R02272, EC 5.4.3.8). Catalysed by glutamate-1-semialdehyde 2,1-aminomutase: hemL (FCL41_14975).
Step 3: 5-Aminolevulinate <=> Porphobilinogen. 2 5-Aminolevulinate <=> Porphobilinogen + 2 H2O (R00036, EC 4.2.1.24). Catalysed by porphobilinogen synthase: hemB (FCL41_14985).
Step 4: Porphobilinogen <=> Hydroxymethylbilane. 4 Porphobilinogen + H2O <=> Hydroxymethylbilane + 4 Ammonia (R00084, EC 2.5.1.61). Catalysed by hydroxymethylbilane synthase: hemC (FCL41_14995).
Step 5: Hydroxymethylbilane <=> Uroporphyrinogen III. Hydroxymethylbilane <=> Uroporphyrinogen III + H2O (R03165, EC 4.2.1.75). Catalysed by uroporphyrinogen-III synthase: FCL41_15620; uroporphyrinogen III methyltransferase / synthase: FCL41_14990.
Step 6: Uroporphyrinogen III <=> Precorrin 2. 2 S-Adenosyl-L-methionine + Uroporphyrinogen III <=> 2 S-Adenosyl-L-homocysteine + Precorrin 2 (R03194, EC 2.1.1.107). Catalysed by uroporphyrin-III C-methyltransferase / precorrin-2 dehydrogenase / sirohydrochlorin ferrochelatase: cobA (FCL41_08290); uroporphyrinogen III methyltransferase / synthase: FCL41_14990.
Step 7: Precorrin 2 <=> Sirohydrochlorin. Precorrin 2 + NAD+ <=> Sirohydrochlorin + NADH + H+ (R03947, EC 1.3.1.76). Catalysed by uroporphyrin-III C-methyltransferase / precorrin-2 dehydrogenase / sirohydrochlorin ferrochelatase: cobA.
Step 8: Sirohydrochlorin <=> Siroheme. Siroheme + 2 H+ <=> Fe2+ + Sirohydrochlorin (R02864, EC 4.99.1.4). Catalysed by uroporphyrin-III C-methyltransferase / precorrin-2 dehydrogenase / sirohydrochlorin ferrochelatase: cobA.

## Reaction sequence 5
Step 1: L-Aspartate <=> 4-Phospho-L-aspartate. ATP + L-Aspartate <=> ADP + 4-Phospho-L-aspartate (R00480, EC 2.7.2.4). Catalysed by aspartate kinase: FCL41_15895.
Step 2: 4-Phospho-L-aspartate <=> L-Aspartate 4-semialdehyde. L-Aspartate 4-semialdehyde + Orthophosphate + NADP+ <=> 4-Phospho-L-aspartate + NADPH + H+ (R02291, EC 1.2.1.11). Catalysed by aspartate-semialdehyde dehydrogenase: FCL41_15890.
Step 3: L-Aspartate 4-semialdehyde <=> L-Homoserine. L-Homoserine + NAD+ <=> L-Aspartate 4-semialdehyde + NADH + H+ (R01773, EC 1.1.1.3). Catalysed by homoserine dehydrogenase: FCL41_11420. Alternatively: L-Homoserine + NADP+ <=> L-Aspartate 4-semialdehyde + NADPH + H+ (R01775, EC 1.1.1.3). Catalysed by homoserine dehydrogenase: FCL41_11420.
Step 4: L-Homoserine <=> O-Phospho-L-homoserine. ATP + L-Homoserine <=> ADP + O-Phospho-L-homoserine (R01771, EC 2.7.1.39). Catalysed by homoserine kinase: FCL41_11410.
Step 5: O-Phospho-L-homoserine <=> L-Threonine. O-Phospho-L-homoserine + H2O <=> L-Threonine + Orthophosphate (R01466, EC 4.2.3.1). Catalysed by threonine synthase: FCL41_11415.

## Reaction sequence 6
Step 1: 3-Methyl-2-oxobutanoic acid + Acetyl-CoA <=> alpha-Isopropylmalate. alpha-Isopropylmalate + CoA <=> Acetyl-CoA + 3-Methyl-2-oxobutanoic acid + H2O (R01213, EC 2.3.3.13). Catalysed by 2-isopropylmalate synthase: leuA (FCL41_10900).
Step 2: alpha-Isopropylmalate <=> (2R,3S)-3-Isopropylmalate. alpha-Isopropylmalate <=> 2-Isopropylmaleate + H2O (R03968, EC 4.2.1.33). Catalysed by 3-isopropylmalate/(R)-2-methylmalate dehydratase large subunit: leuC (FCL41_05380); 3-isopropylmalate/(R)-2-methylmalate dehydratase small subunit: leuD (FCL41_05385). Then: (2R,3S)-3-Isopropylmalate <=> 2-Isopropylmaleate + H2O (R04001, EC 4.2.1.33). Catalysed by 3-isopropylmalate/(R)-2-methylmalate dehydratase large subunit: leuC; 3-isopropylmalate/(R)-2-methylmalate dehydratase small subunit: leuD.
Step 3: (2R,3S)-3-Isopropylmalate => 4-Methyl-2-oxopentanoate. (2R,3S)-3-Isopropylmalate + NAD+ <=> (2S)-2-Isopropyl-3-oxosuccinate + NADH + H+ (R04426, EC 1.1.1.85). Catalysed by 3-isopropylmalate dehydrogenase: FCL41_05270. Then: 4-Methyl-2-oxopentanoate + CO2 <=> (2S)-2-Isopropyl-3-oxosuccinate (R01652). Non-enzymatic.

## Reaction sequence 7
Step 1: D-Glucose 1-phosphate <=> dTDP-glucose. dTTP + D-Glucose 1-phosphate <=> Diphosphate + dTDP-glucose (R02328, EC 2.7.7.24). Catalysed by glucose-1-phosphate thymidylyltransferase: rfbA (FCL41_02245).
Step 2: dTDP-glucose <=> dTDP-4-oxo-6-deoxy-D-glucose. dTDP-glucose <=> dTDP-4-oxo-6-deoxy-D-glucose + H2O (R06513, EC 4.2.1.46). Catalysed by dTDP-glucose 4,6-dehydratase: rfbB (FCL41_02230).
Step 3: dTDP-4-oxo-6-deoxy-D-glucose <=> dTDP-4-dehydro-beta-L-rhamnose (R06514, EC 5.1.3.13). Catalysed by dTDP-4-dehydrorhamnose 3,5-epimerase/reductase: FCL41_02225.
Step 4: dTDP-4-dehydro-beta-L-rhamnose <=> dTDP-L-rhamnose. dTDP-L-rhamnose + NADP+ <=> dTDP-4-dehydro-beta-L-rhamnose + NADPH + H+ (R02777, EC 1.1.1.133). Catalysed by dTDP-4-dehydrorhamnose 3,5-epimerase/reductase: FCL41_02225.

## Reaction sequence 8
Step 1: Dimethylallyl diphosphate + Isopentenyl diphosphate <=> Geranyl diphosphate. Dimethylallyl diphosphate + Isopentenyl diphosphate <=> Diphosphate + Geranyl diphosphate (R01658, EC 2.5.1.1). Catalysed by geranylgeranyl diphosphate synthase, type I: FCL41_06175; geranylgeranyl diphosphate synthase, type II: FCL41_10380.
Step 2: Geranyl diphosphate + Isopentenyl diphosphate <=> trans,trans-Farnesyl diphosphate. Geranyl diphosphate + Isopentenyl diphosphate <=> Diphosphate + trans,trans-Farnesyl diphosphate (R02003, EC 2.5.1.10). Catalysed by geranylgeranyl diphosphate synthase, type I: FCL41_06175; geranylgeranyl diphosphate synthase, type II: FCL41_10380.
Step 3: trans,trans-Farnesyl diphosphate + Isopentenyl diphosphate <=> Geranylgeranyl diphosphate. trans,trans-Farnesyl diphosphate + Isopentenyl diphosphate <=> Diphosphate + Geranylgeranyl diphosphate (R02061, EC 2.5.1.29). Catalysed by geranylgeranyl diphosphate synthase, type I: FCL41_06175; geranylgeranyl diphosphate synthase, type II: FCL41_10380.

## Reaction sequence 9 (genes listed for only part of it)
Step 1: L-Glutamate <=> L-Glutamyl-tRNA(Glu). tRNA(Glu) + L-Glutamate + ATP <=> L-Glutamyl-tRNA(Glu) + Diphosphate + AMP (R05578, EC 6.1.1.17). Catalysed by glutamyl-tRNA synthetase: FCL41_05330.
Step 2: L-Glutamyl-tRNA(Glu) <=> (S)-4-Amino-5-oxopentanoate. Reaction R04109 (FCL41_15000), as in step 1 of reaction sequence 4.
Step 3: (S)-4-Amino-5-oxopentanoate <=> 5-Aminolevulinate. Reaction R02272 (hemL), as in step 2 of reaction sequence 4.
Step 4: 5-Aminolevulinate <=> Porphobilinogen. Reaction R00036 (hemB), as in step 3 of reaction sequence 4.
Step 5: Porphobilinogen <=> Hydroxymethylbilane. Reaction R00084 (hemC), as in step 4 of reaction sequence 4.
Step 6: Hydroxymethylbilane <=> Uroporphyrinogen III. Reaction R03165 (FCL41_15620, FCL41_14990), as in step 5 of reaction sequence 4.
Step 7: Uroporphyrinogen III <=> Coproporphyrinogen III. Uroporphyrinogen III <=> Coproporphyrinogen III + 4 CO2 (R03197, EC 4.1.1.37). Catalysed by uroporphyrinogen decarboxylase: hemE (FCL41_02945).
Step 8: Coproporphyrinogen III <=> Protoporphyrinogen IX. Reaction R03220 or R06895.
Step 9: Protoporphyrinogen IX <=> Protoporphyrin. Protoporphyrinogen IX + 3 Oxygen <=> Protoporphyrin + 3 Hydrogen peroxide (R03222, EC 1.3.3.4). Catalysed by protoporphyrinogen/coproporphyrinogen III oxidase: hemG (FCL41_02980).
Step 10: Protoporphyrin <=> Heme. Protoporphyrin + Fe2+ <=> Heme + 2 H+ (R00310, EC 4.98.1.1). Catalysed by protoporphyrin/coproporphyrin ferrochelatase: FCL41_06750.

## Reaction sequence 10 (genes listed for only part of it)
Step 1: GTP <=> 2,5-Diamino-6-(5-phospho-D-ribosylamino)pyrimidin-4(3H)-one. GTP + 4 H2O <=> Formate + 2,5-Diamino-6-(5-phospho-D-ribosylamino)pyrimidin-4(3H)-one + 2 Orthophosphate (R00425, EC 3.5.4.25). Catalysed by GTP cyclohydrolase II: FCL41_09465; 3,4-dihydroxy 2-butanone 4-phosphate synthase / GTP cyclohydrolase II: FCL41_07065.
Step 2: 2,5-Diamino-6-(5-phospho-D-ribosylamino)pyrimidin-4(3H)-one <=> 5-Amino-6-(5'-phosphoribosylamino)uracil. 2,5-Diamino-6-(5-phospho-D-ribosylamino)pyrimidin-4(3H)-one + H2O <=> 5-Amino-6-(5'-phosphoribosylamino)uracil + Ammonia (R03459, EC 3.5.4.26). Catalysed by diaminohydroxyphosphoribosylaminopyrimidine deaminase / 5-amino-6-(5-phosphoribosylamino)uracil reductase: ribD (FCL41_07050).
Step 3: 5-Amino-6-(5'-phosphoribosylamino)uracil <=> 5-Amino-6-(5'-phospho-D-ribitylamino)uracil. 5-Amino-6-(5'-phospho-D-ribitylamino)uracil + NADP+ <=> 5-Amino-6-(5'-phosphoribosylamino)uracil + NADPH + H+ (R03458, EC 1.1.1.193). Catalysed by diaminohydroxyphosphoribosylaminopyrimidine deaminase / 5-amino-6-(5-phosphoribosylamino)uracil reductase: ribD.
Step 4: 5-Amino-6-(5'-phospho-D-ribitylamino)uracil <=> 5-Amino-6-(1-D-ribitylamino)uracil. Reaction R07280.
Step 5: New starting compound: D-Ribulose 5-phosphate <=> L-3,4-Dihydroxybutan-2-one 4-phosphate. D-Ribulose 5-phosphate <=> L-3,4-Dihydroxybutan-2-one 4-phosphate + Formate (R07281, EC 4.1.99.12). Catalysed by 3,4-dihydroxy 2-butanone 4-phosphate synthase / GTP cyclohydrolase II: FCL41_07065.
Step 6: 5-Amino-6-(1-D-ribitylamino)uracil + L-3,4-Dihydroxybutan-2-one 4-phosphate <=> 6,7-Dimethyl-8-(D-ribityl)lumazine. 5-Amino-6-(1-D-ribitylamino)uracil + L-3,4-Dihydroxybutan-2-one 4-phosphate <=> 6,7-Dimethyl-8-(D-ribityl)lumazine + 2 H2O + Orthophosphate (R04457, EC 2.5.1.78). Catalysed by 6,7-dimethyl-8-ribityllumazine synthase: FCL41_07070.
Step 7: 6,7-Dimethyl-8-(D-ribityl)lumazine <=> Riboflavin. 2 6,7-Dimethyl-8-(D-ribityl)lumazine <=> Riboflavin + 5-Amino-6-(1-D-ribitylamino)uracil (R00066, EC 2.5.1.9). Catalysed by riboflavin synthase: FCL41_07055.
Step 8: Riboflavin <=> FMN. ATP + Riboflavin <=> ADP + FMN (R00549, EC 2.7.1.26). Catalysed by riboflavin kinase / FMN adenylyltransferase: FCL41_05760.
Step 9: FMN <=> FAD. ATP + FMN <=> Diphosphate + FAD (R00161, EC 2.7.7.2). Catalysed by riboflavin kinase / FMN adenylyltransferase: FCL41_05760.

## Reaction sequence 11 (genes listed for only part of it)
Step 1: L-Aspartate <=> 4-Phospho-L-aspartate. Reaction R00480 (FCL41_15895), as in step 1 of reaction sequence 5.
Step 2: 4-Phospho-L-aspartate <=> L-Aspartate 4-semialdehyde. Reaction R02291 (FCL41_15890), as in step 2 of reaction sequence 5.
Step 3: L-Aspartate 4-semialdehyde <=> (2S,4S)-4-Hydroxy-2,3,4,5-tetrahydrodipicolinate. L-Aspartate 4-semialdehyde + Pyruvate <=> (2S,4S)-4-Hydroxy-2,3,4,5-tetrahydrodipicolinate + H2O (R10147, EC 4.3.3.7). Catalysed by 4-hydroxy-tetrahydrodipicolinate synthase: dapA (FCL41_09780).
Step 4: (2S,4S)-4-Hydroxy-2,3,4,5-tetrahydrodipicolinate <=> 2,3,4,5-Tetrahydrodipicolinate. 2,3,4,5-Tetrahydrodipicolinate + NAD+ + H2O <=> (2S,4S)-4-Hydroxy-2,3,4,5-tetrahydrodipicolinate + NADH + H+ (R04198, EC 1.17.1.8). Catalysed by 4-hydroxy-tetrahydrodipicolinate reductase: FCL41_05820. Alternatively: 2,3,4,5-Tetrahydrodipicolinate + NADP+ + H2O <=> (2S,4S)-4-Hydroxy-2,3,4,5-tetrahydrodipicolinate + NADPH + H+ (R04199, EC 1.17.1.8). Catalysed by 4-hydroxy-tetrahydrodipicolinate reductase: FCL41_05820.
Step 5: 2,3,4,5-Tetrahydrodipicolinate <=> LL-2,6-Diaminoheptanedioate. Reaction R07613.
Step 6: LL-2,6-Diaminoheptanedioate <=> meso-2,6-Diaminoheptanedioate (R02735, EC 5.1.1.7). Catalysed by diaminopimelate epimerase: FCL41_13970.
Step 7: meso-2,6-Diaminoheptanedioate <=> L-Lysine. meso-2,6-Diaminoheptanedioate <=> L-Lysine + CO2 (R00451, EC 4.1.1.20). Catalysed by diaminopimelate decarboxylase: lysA (FCL41_11425).

## Reaction sequence 12 (genes listed for only part of it)
Step 1: Chorismate <=> Isochorismate (R01717, EC 5.4.4.2). Catalysed by menaquinone-specific isochorismate synthase: FCL41_14875.
Step 2: Isochorismate <=> 2-Succinyl-5-enolpyruvyl-6-hydroxy-3-cyclohexene-1-carboxylate. Isochorismate + 2-Oxoglutarate <=> 2-Succinyl-5-enolpyruvyl-6-hydroxy-3-cyclohexene-1-carboxylate + CO2 (R08165, EC 2.2.1.9). Catalysed by 2-succinyl-5-enolpyruvyl-6-hydroxy-3-cyclohexene-1-carboxylate synthase: menD (FCL41_14895).
Step 3: 2-Succinyl-5-enolpyruvyl-6-hydroxy-3-cyclohexene-1-carboxylate <=> (1R,6R)-6-Hydroxy-2-succinylcyclohexa-2,4-diene-1-carboxylate. Reaction R08166.
Step 4: (1R,6R)-6-Hydroxy-2-succinylcyclohexa-2,4-diene-1-carboxylate <=> 2-Succinylbenzoate. 2-Succinylbenzoate + H2O <=> (1R,6R)-6-Hydroxy-2-succinylcyclohexa-2,4-diene-1-carboxylate (R04031, EC 4.2.1.113). Catalysed by o-succinylbenzoate synthase: FCL41_14900.
Step 5: 2-Succinylbenzoate <=> 2-Succinylbenzoyl-CoA. ATP + 2-Succinylbenzoate + CoA <=> AMP + Diphosphate + 2-Succinylbenzoyl-CoA (R04030, EC 6.2.1.26). Catalysed by o-succinylbenzoate---CoA ligase: FCL41_14905.
Step 6: 2-Succinylbenzoyl-CoA <=> 1,4-Dihydroxy-2-naphthoyl-CoA. 2-Succinylbenzoyl-CoA <=> 1,4-Dihydroxy-2-naphthoyl-CoA + H2O (R07263, EC 4.1.3.36). Catalysed by naphthoate synthase: FCL41_16095.
Step 7: 1,4-Dihydroxy-2-naphthoyl-CoA <=> 1,4-Dihydroxy-2-naphthoate. Reaction R07262.
Step 8: 1,4-Dihydroxy-2-naphthoate + all-trans-Polyprenyl diphosphate <=> Demethylmenaquinol. all-trans-Polyprenyl diphosphate + 1,4-Dihydroxy-2-naphthoate <=> Demethylmenaquinol + Diphosphate + CO2 (R10757, EC 2.5.1.74). Catalysed by 1,4-dihydroxy-2-naphthoate polyprenyltransferase: FCL41_14920.
Step 9: Demethylmenaquinol <=> Menaquinol. Demethylmenaquinol + S-Adenosyl-L-methionine <=> Menaquinol + S-Adenosyl-L-homocysteine (R09736, EC 2.1.1.163). Catalysed by demethylmenaquinone methyltransferase / 2-methoxy-6-polyprenyl-1,4-benzoquinol methylase: FCL41_14870.

## Reaction sequence 13 (genes listed for only part of it)
Step 1: Phosphoenolpyruvate + D-Erythrose 4-phosphate <=> 2-Dehydro-3-deoxy-D-arabino-heptonate 7-phosphate. Phosphoenolpyruvate + D-Erythrose 4-phosphate + H2O <=> 2-Dehydro-3-deoxy-D-arabino-heptonate 7-phosphate + Orthophosphate (R01826, EC 2.5.1.54). Catalysed by 3-deoxy-7-phosphoheptulonate synthase: FCL41_06145.
Step 2: 2-Dehydro-3-deoxy-D-arabino-heptonate 7-phosphate <=> 3-Dehydroquinate. 2-Dehydro-3-deoxy-D-arabino-heptonate 7-phosphate <=> 3-Dehydroquinate + Orthophosphate (R03083, EC 4.2.3.4). Catalysed by 3-dehydroquinate synthase: FCL41_07890.
Step 3: 3-Dehydroquinate <=> 3-Dehydroshikimate. 3-Dehydroquinate <=> 3-Dehydroshikimate + H2O (R03084, EC 4.2.1.10). Catalysed by 3-dehydroquinate dehydratase II: FCL41_07895.
Step 4: 3-Dehydroshikimate <=> Shikimate. Reaction R02413.
Step 5: Shikimate <=> Shikimate 3-phosphate. ATP + Shikimate <=> ADP + Shikimate 3-phosphate (R02412, EC 2.7.1.71). Catalysed by shikimate kinase: FCL41_07885.
Step 6: Shikimate 3-phosphate <=> 5-O-(1-Carboxyvinyl)-3-phosphoshikimate. Phosphoenolpyruvate + Shikimate 3-phosphate <=> Orthophosphate + 5-O-(1-Carboxyvinyl)-3-phosphoshikimate (R03460, EC 2.5.1.19). Catalysed by 3-phosphoshikimate 1-carboxyvinyltransferase: aroA (FCL41_11685).
Step 7: 5-O-(1-Carboxyvinyl)-3-phosphoshikimate <=> Chorismate. 5-O-(1-Carboxyvinyl)-3-phosphoshikimate <=> Chorismate + Orthophosphate (R01714, EC 4.2.3.5). Catalysed by chorismate synthase: aroC (FCL41_07880).

## Reaction sequence 14
Step 1: Chorismate <=> Anthranilate. Chorismate + Ammonia <=> Anthranilate + Pyruvate + H2O (R00985, EC 4.1.3.27). Catalysed by anthranilate synthase component II: FCL41_00900. Alternatively: Chorismate + L-Glutamine <=> Anthranilate + Pyruvate + L-Glutamate (R00986, EC 4.1.3.27). Catalysed by anthranilate synthase component II: FCL41_00900.
Step 2: Anthranilate <=> N-(5-Phospho-D-ribosyl)anthranilate. N-(5-Phospho-D-ribosyl)anthranilate + Diphosphate <=> Anthranilate + 5-Phospho-alpha-D-ribose 1-diphosphate (R01073, EC 2.4.2.18). Catalysed by anthranilate phosphoribosyltransferase: trpD (FCL41_05960).
Step 3: N-(5-Phospho-D-ribosyl)anthranilate <=> 1-(2-Carboxyphenylamino)-1-deoxy-D-ribulose 5-phosphate (R03509, EC 5.3.1.24). Catalysed by phosphoribosylanthranilate isomerase: FCL41_10180; phosphoribosyl isomerase A: priA.
Step 4: 1-(2-Carboxyphenylamino)-1-deoxy-D-ribulose 5-phosphate <=> Indoleglycerol phosphate. 1-(2-Carboxyphenylamino)-1-deoxy-D-ribulose 5-phosphate <=> Indoleglycerol phosphate + CO2 + H2O (R03508, EC 4.1.1.48). Catalysed by indole-3-glycerol phosphate synthase: trpC (FCL41_06430).
Step 5: Indoleglycerol phosphate <=> L-Tryptophan. L-Serine + Indoleglycerol phosphate <=> L-Tryptophan + D-Glyceraldehyde 3-phosphate + H2O (R02722, EC 4.2.1.20). Catalysed by tryptophan synthase alpha chain: FCL41_06440; tryptophan synthase beta chain: trpB (FCL41_06435); tryptophan synthase beta chain: FCL41_11705.

## Reaction sequence 15 (genes listed for only part of it)
Step 1: Ammonia <=> L-Glutamine. ATP + L-Glutamate + Ammonia <=> ADP + Orthophosphate + L-Glutamine (R00253, EC 6.3.1.2). Catalysed by glutamine synthetase: glnA (FCL41_09890), FCL41_10095, FCL41_10340.
Step 2: L-Glutamine <=> Carbamoyl phosphate. 2 ATP + L-Glutamine + HCO3- + H2O <=> 2 ADP + Orthophosphate + L-Glutamate + Carbamoyl phosphate (R00575, EC 6.3.5.5). Catalysed by carbamoyl-phosphate synthase large subunit: carB (FCL41_06960); carbamoyl-phosphate synthase small subunit: carA (FCL41_06955).
Step 3: Carbamoyl phosphate <=> L-Citrulline. Carbamoyl phosphate + L-Ornithine <=> Orthophosphate + L-Citrulline (R01398, EC 2.1.3.3). Catalysed by ornithine carbamoyltransferase: argF (FCL41_07205).
Step 4: L-Citrulline <=> N-(L-Arginino)succinate. ATP + L-Citrulline + L-Aspartate <=> AMP + Diphosphate + N-(L-Arginino)succinate (R01954, EC 6.3.4.5). Catalysed by argininosuccinate synthase: argG (FCL41_07215).
Step 5: N-(L-Arginino)succinate <=> L-Arginine. N-(L-Arginino)succinate <=> Fumarate + L-Arginine (R01086, EC 4.3.2.1). Catalysed by argininosuccinate lyase: argH (FCL41_07220).
Step 6: L-Arginine <=> CO2 + Ammonia. Reaction R13308.

## Reaction sequence 16 (genes listed for only part of it)
Step 1: Acetyl-CoA + Oxaloacetate <=> Citrate. Citrate + CoA <=> Acetyl-CoA + H2O + Oxaloacetate (R00351, EC 2.3.3.1). Catalysed by citrate synthase: FCL41_13245, FCL41_14495.
Step 2: Citrate <=> cis-Aconitate. Citrate <=> cis-Aconitate + H2O (R01325, EC 4.2.1.3). Catalysed by aconitate hydratase: FCL41_06815.
Step 3: cis-Aconitate <=> Isocitrate. Isocitrate <=> cis-Aconitate + H2O (R01900, EC 4.2.1.3). Catalysed by aconitate hydratase: FCL41_06815.
Step 4: Isocitrate <=> Glyoxylate. Reaction R00479.
Step 5: Acetyl-CoA + Glyoxylate => (S)-Malate. Reaction R00472 or R00473 then R10612.
Step 6: (S)-Malate <=> Oxaloacetate. (S)-Malate + NAD+ <=> Oxaloacetate + NADH + H+ (R00342, EC 1.1.1.37). Catalysed by malate dehydrogenase: FCL41_12925.

## Reaction sequence 17 (genes listed for only part of it)
Step 1: L-Valine <=> 3-Methyl-2-oxobutanoic acid. Reaction R01214 (FCL41_05275, FCL41_09565), as in step 5 of reaction sequence 1.
Step 2: 3-Methyl-2-oxobutanoic acid <=> 2-Dehydropantoate. 5,10-Methylenetetrahydrofolate + 3-Methyl-2-oxobutanoic acid + H2O <=> Tetrahydrofolate + 2-Dehydropantoate (R01226, EC 2.1.2.11). Catalysed by 3-methyl-2-oxobutanoate hydroxymethyltransferase: panB (FCL41_10350).
Step 3: 2-Dehydropantoate <=> (R)-Pantoate. Reaction R02472.
Step 4: New starting compound: L-Aspartate <=> beta-Alanine. L-Aspartate <=> beta-Alanine + CO2 (R00489, EC 4.1.1.11, 4.1.1.15). Catalysed by aspartate 1-decarboxylase: FCL41_15155; glutamate decarboxylase: FCL41_16135.
Step 5: (R)-Pantoate + beta-Alanine <=> Pantothenate. ATP + (R)-Pantoate + beta-Alanine <=> AMP + Diphosphate + Pantothenate (R02473, EC 6.3.2.1). Catalysed by pantoate--beta-alanine ligase: FCL41_15160.

## Reaction sequence 18
Step 1: Chorismate <=> Prephenate (R01715, EC 5.4.99.5). Catalysed by chorismate mutase: FCL41_11750.
Step 2: Prephenate <=> Phenylpyruvate. Prephenate <=> Phenylpyruvate + H2O + CO2 (R01373, EC 4.2.1.51). Catalysed by prephenate dehydratase: FCL41_16360.
Step 3: Phenylpyruvate <=> L-Phenylalanine. L-Phenylalanine + 2-Oxoglutarate <=> Phenylpyruvate + L-Glutamate (R00694, EC 2.6.1.1, 2.6.1.9). Catalysed by aspartate aminotransferase: FCL41_14610; histidinol-phosphate aminotransferase: FCL41_00945, FCL41_06375.

## Further reactions
- OPC8-CoA <=> trans-2-Enoyl-OPC8-CoA. OPC8-CoA + FAD <=> trans-2-Enoyl-OPC8-CoA + FADH2 (R07888, EC 1.3.3.6). Catalysed by acyl-CoA oxidase: FCL41_15255.
- 3-Oxo-OPC8-CoA <=> OPC6-CoA. OPC6-CoA + Acetyl-CoA <=> CoA + 3-Oxo-OPC8-CoA (R07891, EC 2.3.1.16). Catalysed by acetyl-CoA acyltransferase: FCL41_06890.
- OPC6-CoA <=> trans-2-Enoyl-OPC6-CoA. OPC6-CoA + FAD <=> trans-2-Enoyl-OPC6-CoA + FADH2 (R07892, EC 1.3.3.6). Catalysed by acyl-CoA oxidase: FCL41_15255.
- 3-Oxo-OPC6-CoA <=> OPC4-CoA. OPC4-CoA + Acetyl-CoA <=> CoA + 3-Oxo-OPC6-CoA (R07895, EC 2.3.1.16). Catalysed by acetyl-CoA acyltransferase: FCL41_06890.
- OPC4-CoA <=> trans-2-Enoyl-OPC4-CoA. OPC4-CoA + FAD <=> trans-2-Enoyl-OPC4-CoA + FADH2 (R07896, EC 1.3.3.6). Catalysed by acyl-CoA oxidase: FCL41_15255.
- 3-Oxo-OPC4-CoA <=> (+)-7-Isojasmonic acid CoA. (+)-7-Isojasmonic acid CoA + Acetyl-CoA <=> CoA + 3-Oxo-OPC4-CoA (R07899, EC 2.3.1.16). Catalysed by acetyl-CoA acyltransferase: FCL41_06890.
- Acetyl-CoA <=> Acetoacetyl-CoA. 2 Acetyl-CoA <=> CoA + Acetoacetyl-CoA (R00238, EC 2.3.1.16, 2.3.1.9). Catalysed by acetyl-CoA C-acetyltransferase: FCL41_00685, FCL41_02365, FCL41_02560, FCL41_06920, FCL41_11250; acetyl-CoA acyltransferase: FCL41_06890.
- Chorismate <=> 2-Amino-2-deoxyisochorismate. 2-Amino-2-deoxyisochorismate + L-Glutamate <=> Chorismate + L-Glutamine (R08956, EC 2.6.1.86). Catalysed by 2-amino-4-deoxychorismate synthase: FCL41_00890.
- Hydrogen peroxide <=> Oxygen. 2 Hydrogen peroxide <=> Oxygen + 2 H2O (R00009, EC 1.11.1.6). Catalysed by catalase: FCL41_10155.
- Glycine <=> Ammonia. Glycine + Tetrahydrofolate + NAD+ <=> 5,10-Methylenetetrahydrofolate + Ammonia + CO2 + NADH + H+ (R01221, EC 1.4.1.27). Catalysed by glycine cleavage system P protein (glycine dehydrogenase): gcvP (FCL41_08680); dihydrolipoyl dehydrogenase: lpdA (FCL41_12565); glycine cleavage system T protein (aminomethyltransferase): gcvT (FCL41_09830); glycine cleavage system H protein: gcvH (FCL41_08705).
- 2-Methoxy-6-all-trans-polyprenyl-1,4-benzoquinol <=> 5-Methoxy-2-methyl-3-(all-trans-polyprenyl)benzene-1,4-diol. S-Adenosyl-L-methionine + 2-Methoxy-6-all-trans-polyprenyl-1,4-benzoquinol <=> S-Adenosyl-L-homocysteine + 5-Methoxy-2-methyl-3-(all-trans-polyprenyl)benzene-1,4-diol (R09737, EC 2.1.1.201). Catalysed by demethylmenaquinone methyltransferase / 2-methoxy-6-polyprenyl-1,4-benzoquinol methylase: FCL41_14870.
- D-Fructose 6-phosphate <=> D-Mannose 6-phosphate. D-Mannose 6-phosphate <=> D-Fructose 6-phosphate (R00772, EC 5.3.1.8). Catalysed by mannose-6-phosphate isomerase: FCL41_02215.
- D-Mannose 6-phosphate <=> D-Mannose 1-phosphate (R01818, EC 5.4.2.8). Catalysed by phosphomannomutase: FCL41_12260, FCL41_12635.
- D-Mannose 1-phosphate <=> GDP-mannose. GTP + D-Mannose 1-phosphate <=> Diphosphate + GDP-mannose (R00885, EC 2.7.7.13). Catalysed by mannose-1-phosphate guanylyltransferase: FCL41_12305.
- Indoleglycerol phosphate <=> Indole. Indoleglycerol phosphate <=> Indole + D-Glyceraldehyde 3-phosphate (R02340, EC 4.2.1.20). Catalysed by tryptophan synthase alpha chain: FCL41_06440; tryptophan synthase beta chain: trpB; tryptophan synthase beta chain: FCL41_11705.
- L-Methionine <=> S-Adenosyl-L-methionine. Orthophosphate + Diphosphate + S-Adenosyl-L-methionine <=> ATP + L-Methionine + H2O (R00177, EC 2.5.1.6). Catalysed by S-adenosylmethionine synthetase: FCL41_07005.
- Fe-coproporphyrin III <=> Heme. Fe-coproporphyrin III + 2 Hydrogen peroxide <=> Heme + 2 CO2 + 4 H2O (R11522, EC 1.3.98.5). Catalysed by hydrogen peroxide-dependent heme synthase: FCL41_02985.
- L-Arogenate <=> L-Phenylalanine. L-Arogenate <=> L-Phenylalanine + H2O + CO2 (R00691, EC 4.2.1.51). Catalysed by prephenate dehydratase: FCL41_16360.
- trans,trans-Farnesyl diphosphate <=> di-trans,poly-cis-Undecaprenyl diphosphate. trans,trans-Farnesyl diphosphate + 8 Isopentenyl diphosphate <=> di-trans,poly-cis-Undecaprenyl diphosphate + 8 Diphosphate (R06447, EC 2.5.1.31). Catalysed by undecaprenyl diphosphate synthase: FCL41_10890.
- Acyl-carrier protein + Malonyl-CoA <=> Malonyl-[acyl-carrier protein]. Malonyl-CoA + Acyl-carrier protein <=> CoA + Malonyl-[acyl-carrier protein] (R01626, EC 2.3.1.39). Catalysed by [acyl-carrier-protein] S-malonyltransferase: FCL41_10740.
- Ultra-long-chain mono-unsaturated trans-2-enoyl-[acyl-carrier protein] <=> Ultra-long-chain mono-unsaturated acyl-[acyl-carrier protein]. Ultra-long-chain mono-unsaturated acyl-[acyl-carrier protein] + NAD+ <=> Ultra-long-chain mono-unsaturated trans-2-enoyl-[acyl-carrier protein] + NADH + H+ (R13269, EC 1.3.1.118). Catalysed by meromycolic acid enoyl-[acyl-carrier protein] reductase: fabI (FCL41_08230).
- Ultra-long-chain di-unsaturated trans-2-enoyl-[acyl-carrier protein] <=> Ultra-long-chain di-unsaturated acyl-[acyl-carrier protein]. Ultra-long-chain di-unsaturated acyl-[acyl-carrier protein] + NAD+ <=> Ultra-long-chain di-unsaturated trans-2-enoyl-[acyl-carrier protein] + NADH + H+ (R13273, EC 1.3.1.118). Catalysed by meromycolic acid enoyl-[acyl-carrier protein] reductase: fabI.
- Acetyl-CoA <=> Malonyl-CoA. ATP + Acetyl-CoA + HCO3- <=> ADP + Orthophosphate + Malonyl-CoA (R00742, EC 6.4.1.2). Catalysed by acetyl-CoA/propionyl-CoA/long-chain acyl-CoA carboxylase, biotin carboxylase, biotin carboxyl carrier protein: FCL41_12535; acetyl-CoA/propionyl-CoA carboxylase carboxyl transferase subunit: FCL41_10760.
- Acetaldehyde <=> Acetate. Acetaldehyde + NAD+ + H2O <=> Acetate + NADH + H+ (R00710, EC 1.2.1.3). Catalysed by aldehyde dehydrogenase (NAD+): FCL41_12650.
- Acetate <=> Acetyl-CoA. ATP + Acetate + CoA <=> AMP + Diphosphate + Acetyl-CoA (R00235, EC 6.2.1.1). Catalysed by acetyl-CoA synthetase: FCL41_02350, acs (FCL41_15665).
- Propanoyl-CoA + Acetyl-CoA <=> 2-Methylacetoacetyl-CoA. Propanoyl-CoA + Acetyl-CoA <=> CoA + 2-Methylacetoacetyl-CoA (R00927, EC 2.3.1.16). Catalysed by acetyl-CoA acyltransferase: FCL41_06890.
- cis-beta-D-Glucosyl-2-hydroxycinnamate <=> cis-2-Hydroxycinnamate. cis-beta-D-Glucosyl-2-hydroxycinnamate + H2O <=> cis-2-Hydroxycinnamate + D-Glucose (R04998, EC 3.2.1.21). Catalysed by beta-glucosidase: FCL41_02835; beta-glucosidase: FCL41_00595, FCL41_03070.

This pathway is Biosynthesis of secondary metabolites - Nocardioides jishulii.
KEGG pathway noi01110
Class: Pathway map
